Lactobacillus delbrueckii subsp. bulgaricus ATCC 11842 (Tjmoutinho/Lactobacillus): Glyoxylate and dicarboxylate metabolism
Organism: Lactobacillus delbrueckii subsp. bulgaricus ATCC 11842 = JCM 1002
4 reactions and 3 genes.
The model file names no subsystems; reactions are grouped by the subsystem or pathway that their identifiers have in BiGG, VMH, KEGG or MetaCyc, so a group may be only a fragment of its pathway.

1. glycine synthase (rxn00908_c), EC 1.4.4.2, 1.8.1.4, 2.1.2.10
   NAD + Glycine + Tetrahydrofolate <-> NADH + CO2 + NH3 + 5-10-Methylenetetrahydrofolate  (cytosol)
   Genes: 390333_._7_._peg_._1290

2. 2-Phosphoglycolate phosphohydrolase (rxn00980_c), EC 3.1.3.18
   H2O + 2-Phosphoglycolate -> Phosphate + Glycolate  (cytosol)
   Genes: 390333_._7_._peg_._1033

3. Glycolate:NADP+ oxidoreductase (rxn00324_c), EC 1.1.1.26, 1.1.1.79
   NADP + Glycolate <-> NADPH + Glyoxalate + H+  (cytosol)
   Genes: 390333_._7_._peg_._753 and 390333_._7_._peg_._753

4. Glycolate:NAD+ oxidoreductase (rxn00512_c), EC 1.1.1.26, 1.1.1.29, 1.1.99.14
   NAD + Glycolate <-> NADH + Glyoxalate + H+  (cytosol)
   Genes: (390333_._7_._peg_._753 and 390333_._7_._peg_._753) or 390333_._7_._peg_._753

Genes: 390333_._7_._peg_._753, 390333_._7_._peg_._1290, 390333_._7_._peg_._1033